One subsystem of AGORA2 Streptococcus mutans UA159, a genome-scale metabolic model of Streptococcus mutans UA159, version 2.01: 4 reactions and 8 genes.

1. Alanyl Aminopeptidase (Cys-Gly), EC 3.4.11.1, 3.4.11.2, 3.4.11.23, 3.4.13.-, 3.4.13.18
   L-cysteinylglycine + Water → L-cysteine + Glycine  (cytosol)
   Genes: (NP_721897.1 or SMU_1556) or SMU_1850 or SMU_1973
   Rhea 28786; KEGG R00899; MetaNetX MNXR95828

2. Gamma-Glutamylcysteine Synthetase, EC 6.3.2.2
   ATP + L-cysteine + L-glutamate → ADP + gamma-L-Glutamyl-L-cysteine + proton + hydrogenphosphate  (cytosol)
   Genes: SMU_267c
   Rhea 13288; KEGG R00894; MetaNetX MNXR100074

3. Glutathione Synthetase, EC 6.3.2.3
   ATP + gamma-L-Glutamyl-L-cysteine + Glycine → ADP + Reduced glutathione + proton + hydrogenphosphate  (cytosol)
   Genes: SMU_267c
   Rhea 13560; KEGG R00497; MetaNetX MNXR100450

4. glutathione disulfide reductase, EC 1.8.1.7
   2 Reduced glutathione + Nicotinamide adenine dinucleotide phosphate ⇌ Oxidized glutathione + proton + Nicotinamide adenine dinucleotide phosphate - reduced  (cytosol)
   Genes: NP_720613.1 or NP_721248.1 or SMU_838
   MetaNetX MNXR2826

Genes: NP_721897.1, SMU_1556, SMU_1850, SMU_1973, SMU_267c, NP_720613.1, NP_721248.1, SMU_838

Subsystem: Glutathione metabolism